One subsystem of Path2Models BMID000000141345, a genome-scale metabolic model of Rickettsia rickettsii (strain Iowa): 2 reactions and 2 genes.
The model assigns no subsystems; reactions are grouped by the KEGG pathway of their KEGG reaction, so a group may be only a fragment of its pathway. Arrows are two-way because the pipeline did not curate directions.

reaction | equation | compartment | EC | gene rule | PMID
D-alanine:D-alanine ligase (ADP-forming) | H(+) + D-alanyl-D-alanine + ADP + phosphate <-> 2 D-alanine zwitterion + ATP | intracellular | 6.3.2.4 | RrIowa_0403 | -
alanine racemase | D-alanine zwitterion <-> L-alanine zwitterion | intracellular | 5.1.1.1 | RrIowa_0162 | -

Genes: RrIowa_0403, RrIowa_0162

Subsystem: D-Alanine metabolism